1121102.3 (emmamglass/ProbioticsAndWomensHealth): Phenylalanine metabolism
Organism: Campylobacter ureolyticus DSM 20703
11 reactions and 7 genes.
The model file names no subsystems; reactions are grouped by the subsystem or pathway that their identifiers have in BiGG, VMH, KEGG or MetaCyc, so a group may be only a fragment of its pathway.
Identifiers like crx:CRECT_1183 are KEGG genes, often of other species, which seem to stand in for this genome's matching genes.

- 2-Hydroxy-6-ketononatrienedioate + H2O -> Oxopent-4-enoate + H+ + Fumarate in the cytosol. 2-hydroxy-6-ketononotrienedioate hydrolase (EC 3.7.1.-, 3.7.1.14), encoded by crx:CRECT_1183.
- 2-Hydroxy-6-oxonona-2,4-diene-1,9-dioate + H2O -> Succinate + H+ + Oxopent-4-enoate in the cytosol. 2-Hydroxy-6-Oxonona-2,4-Diene-1,9-Dioate Succinylhydrolase (EC 3.7.1.-, 3.7.1.14), encoded by crx:CRECT_1183.
- (3S)-3-Hydroxyadipyl-CoA + NAD <-> 3-Oxoadipyl-CoA + NADH + H+ in the cytosol. (S)-3-hydroxyacyl-CoA:NAD+ oxidoreductase (EC 1.1.1.157, 1.1.1.35), no gene assigned.
- Acetyl-CoA + Succinyl-CoA <-> 3-Oxoadipyl-CoA + CoA in the cytosol. Succinyl-CoA:acetyl-CoA C-acyltransferase (EC 2.3.1.-, 2.3.1.16, 2.3.1.174), no gene assigned.
- PACT + ATP + CoA -> AMP + Phenylacetyl-CoA + PPi + 2 H+ in the cytosol. Phenylacetate-Coa Ligase (EC 6.2.1.30), encoded by dba:Dbac_1405.
- H2O + 2 Chinone + Phenylacetyl-CoA <-> Phenylglyoxylyl-CoA + 2 Quinol in the cytosol. phenylacetyl-CoA:quinone oxidoreductase (EC 1.17.5.1), encoded by azi:AzCIB_2844.
- H2O + Phenylglyoxylyl-CoA -> Benzoylformate + CoA + H+ in the cytosol. phenylglyoxylyl-CoA hydrolase (EC 3.1.2.25), encoded by azi:AzCIB_2844.
- L-Glutamate + Phenylpyruvate <-> 2-Oxoglutarate + L-Phenylalanine in the cytosol. Phenylalanine Transaminase (EC 2.6.1.1, 2.6.1.5, 2.6.1.57), encoded by cure:CUREO_1462 or cure:CUREO_0615.
- D-Phenylalanine + 2-Oxoglutarate <-> Phenylpyruvate + D-Glutamate in the cytosol. D-Phenylalanine:2-oxoglutarate aminotransferase (EC 2.6.1.21), encoded by cure:CUREO_1075.
- O2 + L-Phenylalanine -> 2-Phenylacetamide + H2O + CO2 in the cytosol. L-Phenylalanine:oxygen 2-oxidoreductase (decarboxylating) (EC 1.11.1.21, 1.11.1.7, 1.13.12.9), no gene assigned.
- 2-Phenylacetamide + H2O + H+ <-> NH3 + PACT in the cytosol. 2-phenylacetamide amidohydrolase (EC 3.5.1.4), encoded by lagg:B0E33_10030.

Genes: dba:Dbac_1405, cure:CUREO_1462, cure:CUREO_0615, crx:CRECT_1183, cure:CUREO_1075, lagg:B0E33_10030, azi:AzCIB_2844